succinateaerobicNH4 (SBRG/MetPath): Glycerophospholipid Metabolism (part 2 of 2)
Organism: Escherichia coli str. K-12 substr. MG1655
246 reactions and 24 genes.

125. 2-acyl-glycerophospho-glycerol acyltransferase (n-C18:1)
   2-Acyl-sn-glycero-3-phosphoglycerol (n-C18:1) + ATP + Octadecenoate (n-C18:1) → AMP + Phosphatidylglycerol (dioctadec-11-enoyl, n-C18:1) + Diphosphate  (cytosol)
   Genes: aas

126. Aldose reductase (acetol)
   Acetol + H+ + NADH → (R)-Propane-1,2-diol + NAD+  (cytosol)
   Genes: gldA

127. Glycerophosphodiester phosphodiesterase (Glycerophosphocholine), EC 3.1.4.2, 3.1.4.46
   Sn-Glycero-3-phosphocholine + H2O → Choline + Glycerol 3-phosphate + H+  (cytosol)
   Genes: ugpQ

128. Glycerophosphodiester phosphodiesterase (Glycerophosphocholine), EC 3.1.4.2, 3.1.4.46
   Sn-Glycero-3-phosphocholine + H2O → Choline + Glycerol 3-phosphate + H+  (periplasm)
   Genes: glpQ

129. Glycerophosphodiester phosphodiesterase (Glycerophosphoserine), EC 3.1.4.46
   Glycerophosphoserine + H2O → Glycerol 3-phosphate + H+ + L-Serine  (cytosol)
   Genes: ugpQ

130. Glycerophosphodiester phosphodiesterase (Glycerophosphoserine), EC 3.1.4.46
   Glycerophosphoserine + H2O → Glycerol 3-phosphate + H+ + L-Serine  (periplasm)
   Genes: glpQ

131. Glycerophosphodiester phosphodiesterase (Glycerophosphoinositol), EC 3.1.4.44
   Sn-Glycero-3-phospho-1-inositol + H2O → Glycerol 3-phosphate + H+ + Myo-Inositol  (cytosol)
   Genes: ugpQ

132. Glycerophosphodiester phosphodiesterase (Glycerophosphoinositol), EC 3.1.4.44
   Sn-Glycero-3-phospho-1-inositol + H2O → Glycerol 3-phosphate + H+ + Myo-Inositol  (periplasm)
   Genes: glpQ

133. Lysophospholipase L2 (2-acylglycerophosphotidate, n-C12:0), EC 3.1.1.5
   2-dodecanoyl-sn-glycerol 3-phosphate + H2O → Dodecanoate (n-C12:0) + Glycerol 3-phosphate + 2 H+  (cytosol)
   Genes: pldB

134. Lysophospholipase L2 (2-acylglycerophosphotidate, n-C14:0), EC 3.1.1.5
   2-tetradecanoyl-sn-glycerol 3-phosphate + H2O → Glycerol 3-phosphate + 2 H+ + Tetradecanoate (n-C14:0)  (cytosol)
   Genes: pldB

135. Lysophospholipase L2 (2-acylglycerophosphotidate, n-C14:1), EC 3.1.1.5
   2-tetradec-7-enoyl-sn-glycerol 3-phosphate + H2O → Glycerol 3-phosphate + 2 H+ + Tetradecenoate (n-C14:1)  (cytosol)
   Genes: pldB

136. Lysophospholipase L2 (2-acylglycerophosphotidate, n-C16:0), EC 3.1.1.5
   2-hexadecanoyl-sn-glycerol 3-phosphate + H2O → Glycerol 3-phosphate + 2 H+ + Hexadecanoate (n-C16:0)  (cytosol)
   Genes: pldB

137. Lysophospholipase L2 (2-acylglycerophosphotidate, n-C16:1)
   2-hexadec-9-enoyl-sn-glycerol 3-phosphate + H2O → Glycerol 3-phosphate + 2 H+ + Hexadecenoate (n-C16:1)  (cytosol)
   Genes: pldB

138. Lysophospholipase L2 (2-acylglycerophosphotidate, n-C18:0), EC 3.1.1.5
   2-octadecanoyl-sn-glycerol 3-phosphate + H2O → Glycerol 3-phosphate + 2 H+ + Octadecanoate (n-C18:0)  (cytosol)
   Genes: pldB

139. Lysophospholipase L2 (2-acylglycerophosphotidate, n-C18:1)
   2-octadec-11-enoyl-sn-glycerol 3-phosphate + H2O → Glycerol 3-phosphate + 2 H+ + Octadecenoate (n-C18:1)  (cytosol)
   Genes: pldB

140. Lysophospholipase L2 (2-acylglycerophosphoethanolamine, n-C12:0)
   2-Acyl-sn-glycero-3-phosphoethanolamine (n-C12:0) + H2O → Dodecanoate (n-C12:0) + Sn-Glycero-3-phosphoethanolamine + H+  (cytosol)
   Genes: pldB

141. Lysophospholipase L2 (2-acylglycerophosphoethanolamine, n-C14:0)
   2-Acyl-sn-glycero-3-phosphoethanolamine (n-C14:0) + H2O → Sn-Glycero-3-phosphoethanolamine + H+ + Tetradecanoate (n-C14:0)  (cytosol)
   Genes: pldB

142. Lysophospholipase L2 (2-acylglycerophosphoethanolamine, n-C14:1)
   2-Acyl-sn-glycero-3-phosphoethanolamine (n-C14:1) + H2O → Sn-Glycero-3-phosphoethanolamine + H+ + Tetradecenoate (n-C14:1)  (cytosol)
   Genes: pldB

143. Lysophospholipase L2 (2-acylglycerophosphoethanolamine, n-C16:0), EC 3.1.1.5
   2-Acyl-sn-glycero-3-phosphoethanolamine (n-C16:0) + H2O → Sn-Glycero-3-phosphoethanolamine + H+ + Hexadecanoate (n-C16:0)  (cytosol)
   Genes: pldB

144. Lysophospholipase L2 (2-acylglycerophosphoethanolamine, n-C16:1)
   2-Acyl-sn-glycero-3-phosphoethanolamine (n-C16:1) + H2O → Sn-Glycero-3-phosphoethanolamine + H+ + Hexadecenoate (n-C16:1)  (cytosol)
   Genes: pldB

145. Lysophospholipase L2 (2-acylglycerophosphoethanolamine, n-C18:0), EC 3.1.1.5
   2-Acyl-sn-glycero-3-phosphoethanolamine (n-C18:0) + H2O → Sn-Glycero-3-phosphoethanolamine + H+ + Octadecanoate (n-C18:0)  (cytosol)
   Genes: pldB

146. Lysophospholipase L2 (2-acylglycerophosphoethanolamine, n-C18:1)
   2-Acyl-sn-glycero-3-phosphoethanolamine (n-C18:1) + H2O → Sn-Glycero-3-phosphoethanolamine + H+ + Octadecenoate (n-C18:1)  (cytosol)
   Genes: pldB

147. Lysophospholipase L2 (2-acylglycerophosphoglycerol, n-C12:0)
   2-Acyl-sn-glycero-3-phosphoglycerol (n-C12:0) + H2O → Dodecanoate (n-C12:0) + Glycerophosphoglycerol + H+  (cytosol)
   Genes: pldB

148. Lysophospholipase L2 (2-acylglycerophosphoglycerol, n-C14:0)
   2-Acyl-sn-glycero-3-phosphoglycerol (n-C14:0) + H2O → Glycerophosphoglycerol + H+ + Tetradecanoate (n-C14:0)  (cytosol)
   Genes: pldB

149. Lysophospholipase L2 (2-acylglycerophosphoglycerol, n-C14:1)
   2-Acyl-sn-glycero-3-phosphoglycerol (n-C14:1) + H2O → Glycerophosphoglycerol + H+ + Tetradecenoate (n-C14:1)  (cytosol)
   Genes: pldB

150. Lysophospholipase L2 (2-acylglycerophosphoglycerol, n-C16:0)
   2-Acyl-sn-glycero-3-phosphoglycerol (n-C16:0) + H2O → Glycerophosphoglycerol + H+ + Hexadecanoate (n-C16:0)  (cytosol)
   Genes: pldB

151. Lysophospholipase L2 (2-acylglycerophosphoglycerol, n-C16:1)
   2-Acyl-sn-glycero-3-phosphoglycerol (n-C16:1) + H2O → Glycerophosphoglycerol + H+ + Hexadecenoate (n-C16:1)  (cytosol)
   Genes: pldB

152. Lysophospholipase L2 (2-acylglycerophosphoglycerol, n-C18:0)
   2-Acyl-sn-glycero-3-phosphoglycerol (n-C18:0) + H2O → Glycerophosphoglycerol + H+ + Octadecanoate (n-C18:0)  (cytosol)
   Genes: pldB

153. Lysophospholipase L2 (2-acylglycerophosphoglycerol, n-C18:1)
   2-Acyl-sn-glycero-3-phosphoglycerol (n-C18:1) + H2O → Glycerophosphoglycerol + H+ + Octadecenoate (n-C18:1)  (cytosol)
   Genes: pldB

154. Phosphatidylglycerol phosphate phosphatase (periplasm, n-C14:0), EC 3.1.3.27
   H2O + Phosphatidylglycerophosphate (didodecanoyl, n-C12:0) → Phosphatidylglycerol (didodecanoyl, n-C12:0) + Phosphate  (periplasm)
   Genes: pgpA or pgpB

155. Cardiolipin synthase (periplasmic, n-C12:0)
   2 Phosphatidylglycerol (didodecanoyl, n-C12:0) ⇌ Cardiolipin (tetradodecanoyl, n-C12:0) + Glycerol  (periplasm)
   Genes: clsB or clsA

156. Cardiolipin hydrolase (periplasm, n-C12:0)
   Cardiolipin (tetradodecanoyl, n-C12:0) + H2O → H+ + 1,2-didodecanoyl-sn-glycerol 3-phosphate + Phosphatidylglycerol (didodecanoyl, n-C12:0)  (periplasm)

157. Phosphatidate phosphatase (periplasmic, n-C12:0)
   H2O + 1,2-didodecanoyl-sn-glycerol 3-phosphate → 1,2-Diacyl-sn-glycerol (didodecanoyl, n-C12:0) + Phosphate  (periplasm)
   Genes: pgpB

158. Phospholipase A1 (phosphatidate, n-C12:0) (periplasm), EC 3.1.1.32
   H2O + 1,2-didodecanoyl-sn-glycerol 3-phosphate → 2-dodecanoyl-sn-glycerol 3-phosphate + Dodecanoate (n-C12:0)  (periplasm)
   Genes: pldA

159. Phospholipase A2 (phosphatidate, n-C12:0) (periplasm), EC 3.1.1.4
   H2O + 1,2-didodecanoyl-sn-glycerol 3-phosphate → 1-dodecanoyl-sn-glycerol 3-phosphate + Dodecanoate (n-C12:0) + H+  (periplasm)
   Genes: pldA

160. Lysophospholipase L1 (2-acylglycerophosphotidate, n-C12:0) (periplasm), EC 3.1.1.5
   1-dodecanoyl-sn-glycerol 3-phosphate + H2O → Dodecanoate (n-C12:0) + Glycerol 3-phosphate + H+  (periplasm)
   Genes: tesA

161. Phospholipase A1 (phosphatidylglycerol, n-C12:0) (periplasm)
   H2O + Phosphatidylglycerol (didodecanoyl, n-C12:0) → 2-Acyl-sn-glycero-3-phosphoglycerol (n-C12:0) + Dodecanoate (n-C12:0) + H+  (periplasm)
   Genes: pldA

162. Phospholipase A2 (phosphatidylglycerol, n-C12:0) (periplasm)
   H2O + Phosphatidylglycerol (didodecanoyl, n-C12:0) → 1-Acyl-sn-glycero-3-phosphoglycerol (n-C12:0) + Dodecanoate (n-C12:0) + H+  (periplasm)
   Genes: pldA

163. Lysophospholipase L1 (2-acylglycerophosphoglycerol, n-C12:0) (periplasm)
   1-Acyl-sn-glycero-3-phosphoglycerol (n-C12:0) + H2O → Dodecanoate (n-C12:0) + Glycerophosphoglycerol + H+  (periplasm)
   Genes: tesA

164. Glycerophosphodiester phosphodiesterase (Glycerophosphoglycerol), EC 3.1.4.46
   Glycerophosphoglycerol + H2O → Glycerol + Glycerol 3-phosphate + H+  (periplasm)
   Genes: glpQ

165. Cardiolipin synthase (periplasmic, n-C14:0)
   2 Phosphatidylglycerol (ditetradecanoyl, n-C14:0) ⇌ Cardiolipin (tetratetradecanoyl, n-C14:0) + Glycerol  (periplasm)
   Genes: clsA or clsB

166. Cardiolipin hydrolase (periplasm, n-C14:0)
   Cardiolipin (tetratetradecanoyl, n-C14:0) + H2O → H+ + 1,2-ditetradecanoyl-sn-glycerol 3-phosphate + Phosphatidylglycerol (ditetradecanoyl, n-C14:0)  (periplasm)

167. Phosphatidate phosphatase (periplasmic, n-C14:0)
   H2O + 1,2-ditetradecanoyl-sn-glycerol 3-phosphate → 1,2-Diacyl-sn-glycerol (ditetradecanoyl, n-C14:0) + Phosphate  (periplasm)
   Genes: pgpB

168. Phospholipase A1 (phosphatidate, n-C14:0) (periplasm), EC 3.1.1.32
   H2O + 1,2-ditetradecanoyl-sn-glycerol 3-phosphate → 2-tetradecanoyl-sn-glycerol 3-phosphate + Tetradecanoate (n-C14:0)  (periplasm)
   Genes: pldA

169. Phospholipase A2 (phosphatidate, n-C14:0) (periplasm), EC 3.1.1.4
   H2O + 1,2-ditetradecanoyl-sn-glycerol 3-phosphate → 1-tetradecanoyl-sn-glycerol 3-phosphate + H+ + Tetradecanoate (n-C14:0)  (periplasm)
   Genes: pldA

170. Lysophospholipase L1 (2-acylglycerophosphotidate, n-C14:0) (periplasm), EC 3.1.1.5
   1-tetradecanoyl-sn-glycerol 3-phosphate + H2O → Glycerol 3-phosphate + H+ + Tetradecanoate (n-C14:0)  (periplasm)
   Genes: tesA

171. Phospholipase A1 (phosphatidylglycerol, n-C14:0) (periplasm)
   H2O + Phosphatidylglycerol (ditetradecanoyl, n-C14:0) → 2-Acyl-sn-glycero-3-phosphoglycerol (n-C14:0) + H+ + Tetradecanoate (n-C14:0)  (periplasm)
   Genes: pldA

172. Phospholipase A2 (phosphatidylglycerol, n-C14:0) (periplasm)
   H2O + Phosphatidylglycerol (ditetradecanoyl, n-C14:0) → 1-Acyl-sn-glycero-3-phosphoglycerol (n-C14:0) + H+ + Tetradecanoate (n-C14:0)  (periplasm)
   Genes: pldA

173. Lysophospholipase L1 (2-acylglycerophosphoglycerol, n-C14:0) (periplasm)
   1-Acyl-sn-glycero-3-phosphoglycerol (n-C14:0) + H2O → Glycerophosphoglycerol + H+ + Tetradecanoate (n-C14:0)  (periplasm)
   Genes: tesA

174. Cardiolipin synthase (periplasmic, n-C14:1)
   2 Phosphatidylglycerol (ditetradec-7-enoyl, n-C14:1) ⇌ Cardiolipin (tetratetradec-7-enoyl, n-C14:1) + Glycerol  (periplasm)
   Genes: clsB or clsA

175. Cardiolipin hydrolase (periplasm, n-C14:1)
   Cardiolipin (tetratetradec-7-enoyl, n-C14:1) + H2O → H+ + 1,2-ditetradec-7-enoyl-sn-glycerol 3-phosphate + Phosphatidylglycerol (ditetradec-7-enoyl, n-C14:1)  (periplasm)

176. Phosphatidate phosphatase (periplasmic, n-C14:1)
   H2O + 1,2-ditetradec-7-enoyl-sn-glycerol 3-phosphate → 1,2-Diacyl-sn-glycerol (ditetradec-7-enoyl, n-C14:1) + Phosphate  (periplasm)
   Genes: pgpB

177. Phospholipase A1 (phosphatidate, n-C14:1) (periplasm), EC 3.1.1.32
   H2O + 1,2-ditetradec-7-enoyl-sn-glycerol 3-phosphate → 2-tetradec-7-enoyl-sn-glycerol 3-phosphate + Tetradecenoate (n-C14:1)  (periplasm)
   Genes: pldA

178. Phospholipase A2 (phosphatidate, n-C14:1) (periplasm), EC 3.1.1.4
   H2O + 1,2-ditetradec-7-enoyl-sn-glycerol 3-phosphate → 1-tetradec-7-enoyl-sn-glycerol 3-phosphate + H+ + Tetradecenoate (n-C14:1)  (periplasm)
   Genes: pldA

179. Lysophospholipase L1 (2-acylglycerophosphotidate, n-C14:1) (periplasm), EC 3.1.1.5
   1-tetradec-7-enoyl-sn-glycerol 3-phosphate + H2O → Glycerol 3-phosphate + H+ + Tetradecenoate (n-C14:1)  (periplasm)
   Genes: tesA

180. Phospholipase A1 (phosphatidylglycerol, n-C14:1) (periplasm)
   H2O + Phosphatidylglycerol (ditetradec-7-enoyl, n-C14:1) → 2-Acyl-sn-glycero-3-phosphoglycerol (n-C14:1) + H+ + Tetradecenoate (n-C14:1)  (periplasm)
   Genes: pldA

181. Phospholipase A2 (phosphatidylglycerol, n-C14:1) (periplasm)
   H2O + Phosphatidylglycerol (ditetradec-7-enoyl, n-C14:1) → 1-Acyl-sn-glycero-3-phosphoglycerol (n-C14:1) + H+ + Tetradecenoate (n-C14:1)  (periplasm)
   Genes: pldA

182. Lysophospholipase L1 (2-acylglycerophosphoglycerol, n-C14:1) (periplasm)
   1-Acyl-sn-glycero-3-phosphoglycerol (n-C14:1) + H2O → Glycerophosphoglycerol + H+ + Tetradecenoate (n-C14:1)  (periplasm)
   Genes: tesA

183. Cardiolipin synthase (periplasmic, n-C16:0)
   2 Phosphatidylglycerol (dihexadecanoyl, n-C16:0) ⇌ Cardiolipin (tetrahexadecanoyl, n-C16:0) + Glycerol  (periplasm)
   Genes: clsB or clsA

184. Cardiolipin hydrolase (periplasm, n-C16:0)
   Cardiolipin (tetrahexadecanoyl, n-C16:0) + H2O → H+ + 1,2-dihexadecanoyl-sn-glycerol 3-phosphate + Phosphatidylglycerol (dihexadecanoyl, n-C16:0)  (periplasm)

185. Phosphatidate phosphatase (periplasmic, n-C16:0), EC 3.1.3.4
   H2O + 1,2-dihexadecanoyl-sn-glycerol 3-phosphate → 1,2-Diacyl-sn-glycerol (dihexadecanoyl, n-C16:0) + Phosphate  (periplasm)
   Genes: pgpB

186. Phospholipase A1 (phosphatidate, n-C16:0) (periplasm), EC 3.1.1.32
   H2O + 1,2-dihexadecanoyl-sn-glycerol 3-phosphate → 2-hexadecanoyl-sn-glycerol 3-phosphate + Hexadecanoate (n-C16:0)  (periplasm)
   Genes: pldA

187. Phospholipase A2 (phosphatidate, n-C16:0) (periplasm), EC 3.1.1.4
   H2O + 1,2-dihexadecanoyl-sn-glycerol 3-phosphate → 1-hexadecanoyl-sn-glycerol 3-phosphate + H+ + Hexadecanoate (n-C16:0)  (periplasm)
   Genes: pldA

188. Lysophospholipase L1 (2-acylglycerophosphotidate, n-C16:0) (periplasm), EC 3.1.1.5
   1-hexadecanoyl-sn-glycerol 3-phosphate + H2O → Glycerol 3-phosphate + H+ + Hexadecanoate (n-C16:0)  (periplasm)
   Genes: tesA

189. Phospholipase A1 (phosphatidylglycerol, n-C16:0) (periplasm)
   H2O + Phosphatidylglycerol (dihexadecanoyl, n-C16:0) → 2-Acyl-sn-glycero-3-phosphoglycerol (n-C16:0) + H+ + Hexadecanoate (n-C16:0)  (periplasm)
   Genes: pldA

190. Phospholipase A2 (phosphatidylglycerol, n-C16:0) (periplasm)
   H2O + Phosphatidylglycerol (dihexadecanoyl, n-C16:0) → 1-Acyl-sn-glycero-3-phosphoglycerol (n-C16:0) + H+ + Hexadecanoate (n-C16:0)  (periplasm)
   Genes: pldA

191. Lysophospholipase L1 (2-acylglycerophosphoglycerol, n-C16:0) (periplasm)
   1-Acyl-sn-glycero-3-phosphoglycerol (n-C16:0) + H2O → Glycerophosphoglycerol + H+ + Hexadecanoate (n-C16:0)  (periplasm)
   Genes: tesA

192. Cardiolipin synthase (periplasmic, n-C16:1)
   2 Phosphatidylglycerol (dihexadec-9-enoyl, n-C16:1) ⇌ Cardiolipin (tetrahexadec-9-enoyl, n-C16:1) + Glycerol  (periplasm)
   Genes: clsA or clsB

193. Cardiolipin hydrolase (periplasm, n-C16:1)
   Cardiolipin (tetrahexadec-9-enoyl, n-C16:1) + H2O → H+ + 1,2-dihexadec-9-enoyl-sn-glycerol 3-phosphate + Phosphatidylglycerol (dihexadec-9-enoyl, n-C16:1)  (periplasm)

194. Phosphatidate phosphatase (periplasmic, n-C16:1)
   H2O + 1,2-dihexadec-9-enoyl-sn-glycerol 3-phosphate → 1,2-Diacyl-sn-glycerol (dihexadec-9-enoyl, n-C16:1) + Phosphate  (periplasm)
   Genes: pgpB

195. Phospholipase A1 (phosphatidate, n-C16:1) (periplasm)
   H2O + 1,2-dihexadec-9-enoyl-sn-glycerol 3-phosphate → 2-hexadec-9-enoyl-sn-glycerol 3-phosphate + Hexadecenoate (n-C16:1)  (periplasm)
   Genes: pldA

196. Phospholipase A2 (phosphatidate, n-C16:1) (periplasm)
   H2O + 1,2-dihexadec-9-enoyl-sn-glycerol 3-phosphate → 1-hexadec-9-enoyl-sn-glycerol 3-phosphate + H+ + Hexadecenoate (n-C16:1)  (periplasm)
   Genes: pldA

197. Lysophospholipase L1 (2-acylglycerophosphotidate, n-C16:1) (periplasm)
   1-hexadec-9-enoyl-sn-glycerol 3-phosphate + H2O → Glycerol 3-phosphate + H+ + Hexadecenoate (n-C16:1)  (periplasm)
   Genes: tesA

198. Phospholipase A1 (phosphatidylglycerol, n-C16:1) (periplasm)
   H2O + Phosphatidylglycerol (dihexadec-9-enoyl, n-C16:1) → 2-Acyl-sn-glycero-3-phosphoglycerol (n-C16:1) + H+ + Hexadecenoate (n-C16:1)  (periplasm)
   Genes: pldA

199. Phospholipase A2 (phosphatidylglycerol, n-C16:1) (periplasm)
   H2O + Phosphatidylglycerol (dihexadec-9-enoyl, n-C16:1) → 1-Acyl-sn-glycero-3-phosphoglycerol (n-C16:1) + H+ + Hexadecenoate (n-C16:1)  (periplasm)
   Genes: pldA

200. Lysophospholipase L1 (2-acylglycerophosphoglycerol, n-C16:1) (periplasm)
   1-Acyl-sn-glycero-3-phosphoglycerol (n-C16:1) + H2O → Glycerophosphoglycerol + H+ + Hexadecenoate (n-C16:1)  (periplasm)
   Genes: tesA

201. Cardiolipin synthase (periplasmic, n-C18:0)
   2 Phosphatidylglycerol (dioctadecanoyl, n-C18:0) ⇌ Cardiolipin (tetraoctadecanoyl, n-C18:0) + Glycerol  (periplasm)
   Genes: clsB or clsA

202. Cardiolipin hydrolase (periplasm, n-C18:0)
   Cardiolipin (tetraoctadecanoyl, n-C18:0) + H2O → H+ + 1,2-dioctadecanoyl-sn-glycerol 3-phosphate + Phosphatidylglycerol (dioctadecanoyl, n-C18:0)  (periplasm)

203. Phosphatidate phosphatase (periplasmic, n-C18:0)
   H2O + 1,2-dioctadecanoyl-sn-glycerol 3-phosphate → 1,2-Diacyl-sn-glycerol (dioctadecanoyl, n-C18:0) + Phosphate  (periplasm)
   Genes: pgpB

204. Phospholipase A1 (phosphatidate, n-C18:0) (periplasm), EC 3.1.1.32
   H2O + 1,2-dioctadecanoyl-sn-glycerol 3-phosphate → 2-octadecanoyl-sn-glycerol 3-phosphate + Octadecanoate (n-C18:0)  (periplasm)
   Genes: pldA

205. Phospholipase A2 (phosphatidate, n-C18:0) (periplasm), EC 3.1.1.4
   H2O + 1,2-dioctadecanoyl-sn-glycerol 3-phosphate → 1-octadecanoyl-sn-glycerol 3-phosphate + H+ + Octadecanoate (n-C18:0)  (periplasm)
   Genes: pldA

206. Lysophospholipase L1 (2-acylglycerophosphotidate, n-C18:0) (periplasm), EC 3.1.1.5
   1-octadecanoyl-sn-glycerol 3-phosphate + H2O → Glycerol 3-phosphate + H+ + Octadecanoate (n-C18:0)  (periplasm)
   Genes: tesA

207. Phospholipase A1 (phosphatidylglycerol, n-C18:0) (periplasm)
   H2O + Phosphatidylglycerol (dioctadecanoyl, n-C18:0) → 2-Acyl-sn-glycero-3-phosphoglycerol (n-C18:0) + H+ + Octadecanoate (n-C18:0)  (periplasm)
   Genes: pldA

208. Phospholipase A2 (phosphatidylglycerol, n-C18:0) (periplasm)
   H2O + Phosphatidylglycerol (dioctadecanoyl, n-C18:0) → 1-Acyl-sn-glycero-3-phosphoglycerol (n-C18:0) + H+ + Octadecanoate (n-C18:0)  (periplasm)
   Genes: pldA

209. Lysophospholipase L1 (2-acylglycerophosphoglycerol, n-C18:0) (periplasm)
   1-Acyl-sn-glycero-3-phosphoglycerol (n-C18:0) + H2O → Glycerophosphoglycerol + H+ + Octadecanoate (n-C18:0)  (periplasm)
   Genes: tesA

210. Cardiolipin synthase (periplasmic, n-C18:1)
   2 Phosphatidylglycerol (dioctadec-11-enoyl, n-C18:1) ⇌ Cardiolipin (tetraoctadec-11-enoyl, n-C18:1) + Glycerol  (periplasm)
   Genes: clsB or clsA

211. Cardiolipin hydrolase (periplasm, n-C18:1)
   Cardiolipin (tetraoctadec-11-enoyl, n-C18:1) + H2O → H+ + 1,2-dioctadec-11-enoyl-sn-glycerol 3-phosphate + Phosphatidylglycerol (dioctadec-11-enoyl, n-C18:1)  (periplasm)

212. Phosphatidate phosphatase (periplasmic, n-C18:1)
   H2O + 1,2-dioctadec-11-enoyl-sn-glycerol 3-phosphate → 1,2-Diacyl-sn-glycerol (dioctadec-11-enoyl, n-C18:1) + Phosphate  (periplasm)
   Genes: pgpB

213. Phospholipase A1 (phosphatidate, n-C18:1) (periplasm)
   H2O + 1,2-dioctadec-11-enoyl-sn-glycerol 3-phosphate → 2-octadec-11-enoyl-sn-glycerol 3-phosphate + Octadecenoate (n-C18:1)  (periplasm)
   Genes: pldA

214. Phospholipase A2 (phosphatidate, n-C18:1) (periplasm)
   H2O + 1,2-dioctadec-11-enoyl-sn-glycerol 3-phosphate → 1-octadec-11-enoyl-sn-glycerol 3-phosphate + H+ + Octadecenoate (n-C18:1)  (periplasm)
   Genes: pldA

215. Lysophospholipase L1 (2-acylglycerophosphotidate, n-C18:1) (periplasm)
   1-octadec-11-enoyl-sn-glycerol 3-phosphate + H2O → Glycerol 3-phosphate + H+ + Octadecenoate (n-C18:1)  (periplasm)
   Genes: tesA

216. Phospholipase A1 (phosphatidylglycerol, n-C18:1) (periplasm)
   H2O + Phosphatidylglycerol (dioctadec-11-enoyl, n-C18:1) → 2-Acyl-sn-glycero-3-phosphoglycerol (n-C18:1) + H+ + Octadecenoate (n-C18:1)  (periplasm)
   Genes: pldA

217. Phospholipase A2 (phosphatidylglycerol, n-C18:1) (periplasm)
   H2O + Phosphatidylglycerol (dioctadec-11-enoyl, n-C18:1) → 1-Acyl-sn-glycero-3-phosphoglycerol (n-C18:1) + H+ + Octadecenoate (n-C18:1)  (periplasm)
   Genes: pldA

218. Lysophospholipase L1 (2-acylglycerophosphoglycerol, n-C18:1) (periplasm)
   1-Acyl-sn-glycero-3-phosphoglycerol (n-C18:1) + H2O → Glycerophosphoglycerol + H+ + Octadecenoate (n-C18:1)  (periplasm)
   Genes: tesA

219. Phosphatidylglycerol phosphate phosphatase (periplasm, n-C14:0)
   H2O + Phosphatidylglycerophosphate (ditetradecanoyl, n-C14:0) → Phosphatidylglycerol (ditetradecanoyl, n-C14:0) + Phosphate  (periplasm)
   Genes: pgpA or pgpB

220. Phosphatidylglycerol phosphate phosphatase (periplasm, n-C14:1)
   H2O + Phosphatidylglycerophosphate (ditetradec-7-enoyl, n-C14:1) → Phosphatidylglycerol (ditetradec-7-enoyl, n-C14:1) + Phosphate  (periplasm)
   Genes: pgpA or pgpB

221. Phosphatidylglycerol phosphate phosphatase (periplasm, n-C16:0), EC 3.1.3.27
   H2O + Phosphatidylglycerophosphate (dihexadecanoyl, n-C16:0) → Phosphatidylglycerol (dihexadecanoyl, n-C16:0) + Phosphate  (periplasm)
   Genes: pgpA or pgpB

222. Phosphatidylglycerol phosphate phosphatase (periplasm, n-C16:1), EC 3.1.3.27
   H2O + Phosphatidylglycerophosphate (dihexadec-9-enoyl, n-C16:1) → Phosphatidylglycerol (dihexadec-9-enoyl, n-C16:1) + Phosphate  (periplasm)
   Genes: pgpA or pgpB

223. Phosphatidylglycerol phosphate phosphatase (periplasm, n-C18:0), EC 3.1.3.27
   H2O + Phosphatidylglycerophosphate (dioctadecanoyl, n-C18:0) → Phosphatidylglycerol (dioctadecanoyl, n-C18:0) + Phosphate  (periplasm)
   Genes: pgpA or pgpB

224. Phosphatidylglycerol phosphate phosphatase (periplasm, n-C18:1), EC 3.1.3.27
   H2O + Phosphatidylglycerophosphate (dioctadec-11-enoyl, n-C18:1) → Phosphatidylglycerol (dioctadec-11-enoyl, n-C18:1) + Phosphate  (periplasm)
   Genes: pgpA or pgpB

225. Phospholipase A1 (phosphatidylethanolamine, n-C12:0) (periplasm)
   H2O + Phosphatidylethanolamine (didodecanoyl, n-C12:0) → 2-Acyl-sn-glycero-3-phosphoethanolamine (n-C12:0) + Dodecanoate (n-C12:0) + H+  (periplasm)
   Genes: pldA

226. Phospholipase A1 (phosphatidylethanolamine, n-C14:0) (periplasm)
   H2O + Phosphatidylethanolamine (ditetradecanoyl, n-C14:0) → 2-Acyl-sn-glycero-3-phosphoethanolamine (n-C14:0) + H+ + Tetradecanoate (n-C14:0)  (periplasm)
   Genes: pldA

227. Phospholipase A1 (phosphatidylethanolamine, n-C14:1) (periplasm)
   H2O + Phosphatidylethanolamine (ditetradec-7-enoyl, n-C14:1) → 2-Acyl-sn-glycero-3-phosphoethanolamine (n-C14:1) + H+ + Tetradecenoate (n-C14:1)  (periplasm)
   Genes: pldA

228. Phospholipase A1 (phosphatidylethanolamine, n-C16:0) (periplasm), EC 3.1.1.32
   H2O + Phosphatidylethanolamine (dihexadecanoyl, n-C16:0) → 2-Acyl-sn-glycero-3-phosphoethanolamine (n-C16:0) + H+ + Hexadecanoate (n-C16:0)  (periplasm)
   Genes: pldA

229. Phospholipase A1 (phosphatidylethanolamine, n-C16:1) (periplasm)
   H2O + Phosphatidylethanolamine (dihexadec-9enoyl, n-C16:1) → 2-Acyl-sn-glycero-3-phosphoethanolamine (n-C16:1) + H+ + Hexadecenoate (n-C16:1)  (periplasm)
   Genes: pldA

230. Phospholipase A1 (phosphatidylethanolamine, n-C18:0) (periplasm), EC 3.1.1.32
   H2O + Phosphatidylethanolamine (dioctadecanoyl, n-C18:0) → 2-Acyl-sn-glycero-3-phosphoethanolamine (n-C18:0) + H+ + Octadecanoate (n-C18:0)  (periplasm)
   Genes: pldA

231. Phospholipase A1 (phosphatidylethanolamine, n-C18:1) (periplasm)
   H2O + Phosphatidylethanolamine (dioctadec-11-enoyl, n-C18:1) → 2-Acyl-sn-glycero-3-phosphoethanolamine (n-C18:1) + H+ + Octadecenoate (n-C18:1)  (periplasm)
   Genes: pldA

232. Phospholipase A2 (phosphatidylethanolamine, n-C12:0) (periplasm)
   H2O + Phosphatidylethanolamine (didodecanoyl, n-C12:0) → 1-Acyl-sn-glycero-3-phosphoethanolamine (n-C12:0) + Dodecanoate (n-C12:0) + H+  (periplasm)
   Genes: pldA

233. Lysophospholipase L1 (2-acylglycerophosphoethanolamine, n-C12:0) (periplasm)
   1-Acyl-sn-glycero-3-phosphoethanolamine (n-C12:0) + H2O → Dodecanoate (n-C12:0) + Sn-Glycero-3-phosphoethanolamine + H+  (periplasm)
   Genes: tesA

234. Glycerophosphodiester phosphodiesterase (Glycerophosphoethanolamine), EC 3.1.4.2, 3.1.4.46
   Sn-Glycero-3-phosphoethanolamine + H2O → Ethanolamine + Glycerol 3-phosphate + H+  (periplasm)
   Genes: glpQ

235. Phospholipase A2 (phosphatidylethanolamine, n-C14:0) (periplasm)
   H2O + Phosphatidylethanolamine (ditetradecanoyl, n-C14:0) → 1-Acyl-sn-glycero-3-phosphoethanolamine (n-C14:0) + H+ + Tetradecanoate (n-C14:0)  (periplasm)
   Genes: pldA

236. Lysophospholipase L1 (2-acylglycerophosphoethanolamine, n-C14:0) (periplasm)
   1-Acyl-sn-glycero-3-phosphoethanolamine (n-C14:0) + H2O → Sn-Glycero-3-phosphoethanolamine + H+ + Tetradecanoate (n-C14:0)  (periplasm)
   Genes: tesA

237. Phospholipase A2 (phosphatidylethanolamine, n-C14:1) (periplasm)
   H2O + Phosphatidylethanolamine (ditetradec-7-enoyl, n-C14:1) → 1-Acyl-sn-glycero-3-phosphoethanolamine (n-C14:1) + H+ + Tetradecenoate (n-C14:1)  (periplasm)
   Genes: pldA

238. Lysophospholipase L1 (2-acylglycerophosphoethanolamine, n-C14:1) (periplasm)
   1-Acyl-sn-glycero-3-phosphoethanolamine (n-C14:1) + H2O → Sn-Glycero-3-phosphoethanolamine + H+ + Tetradecenoate (n-C14:1)  (periplasm)
   Genes: tesA

239. Phospholipase A2 (phosphatidylethanolamine, n-C16:0) (periplasm)
   H2O + Phosphatidylethanolamine (dihexadecanoyl, n-C16:0) → 1-Acyl-sn-glycero-3-phosphoethanolamine (n-C16:0) + H+ + Hexadecanoate (n-C16:0)  (periplasm)
   Genes: pldA

240. Lysophospholipase L1 (2-acylglycerophosphoethanolamine, n-C16:0) (periplasm)
   1-Acyl-sn-glycero-3-phosphoethanolamine (n-C16:0) + H2O → Sn-Glycero-3-phosphoethanolamine + H+ + Hexadecanoate (n-C16:0)  (periplasm)
   Genes: tesA

241. Phospholipase A2 (phosphatidylethanolamine, n-C16:1) (periplasm)
   H2O + Phosphatidylethanolamine (dihexadec-9enoyl, n-C16:1) → 1-Acyl-sn-glycero-3-phosphoethanolamine (n-C16:1) + H+ + Hexadecenoate (n-C16:1)  (periplasm)
   Genes: pldA

242. Lysophospholipase L1 (2-acylglycerophosphoethanolamine, n-C16:1) (periplasm)
   1-Acyl-sn-glycero-3-phosphoethanolamine (n-C16:1) + H2O → Sn-Glycero-3-phosphoethanolamine + H+ + Hexadecenoate (n-C16:1)  (periplasm)
   Genes: tesA

243. Phospholipase A2 (phosphatidylethanolamine, n-C18:0) (periplasm)
   H2O + Phosphatidylethanolamine (dioctadecanoyl, n-C18:0) → 1-Acyl-sn-glycero-3-phosphoethanolamine (n-C18:0) + H+ + Octadecanoate (n-C18:0)  (periplasm)
   Genes: pldA

244. Lysophospholipase L1 (2-acylglycerophosphoethanolamine, n-C18:0) (periplasm)
   1-Acyl-sn-glycero-3-phosphoethanolamine (n-C18:0) + H2O → Sn-Glycero-3-phosphoethanolamine + H+ + Octadecanoate (n-C18:0)  (periplasm)
   Genes: tesA

245. Phospholipase A2 (phosphatidylethanolamine, n-C18:1) (periplasm)
   H2O + Phosphatidylethanolamine (dioctadec-11-enoyl, n-C18:1) → 1-Acyl-sn-glycero-3-phosphoethanolamine (n-C18:1) + H+ + Octadecenoate (n-C18:1)  (periplasm)
   Genes: pldA

246. Lysophospholipase L1 (2-acylglycerophosphoethanolamine, n-C18:1) (periplasm)
   1-Acyl-sn-glycero-3-phosphoethanolamine (n-C18:1) + H2O → Sn-Glycero-3-phosphoethanolamine + H+ + Octadecenoate (n-C18:1)  (periplasm)
   Genes: tesA